A KEGG organism pathway
Organism: Lacrimispora xylanolytica (Prokaryotes > Bacteria > Clostridia > Lacrimispora)
The steps and any description are KEGG's general ones. This genome's genes are matched to them by orthology.

[Reaction sequence 1]
1) D-Fructose 6-phosphate => D-Glucosamine 6-phosphate. L-Glutamine + D-Fructose 6-phosphate <=> L-Glutamate + D-Glucosamine 6-phosphate (R00768, EC 2.6.1.16). Catalysed by glutamine---fructose-6-phosphate transaminase (isomerizing): glmS (OW255_10770).
2) D-Glucosamine 6-phosphate => alpha-D-Glucosamine 1-phosphate. alpha-D-Glucosamine 1-phosphate <=> D-Glucosamine 6-phosphate (R02060, EC 5.4.2.10). Catalysed by phosphoglucosamine mutase: glmM (OW255_02955).
3) alpha-D-Glucosamine 1-phosphate => N-Acetyl-alpha-D-glucosamine 1-phosphate. Acetyl-CoA + alpha-D-Glucosamine 1-phosphate <=> CoA + N-Acetyl-alpha-D-glucosamine 1-phosphate (R05332, EC 2.3.1.157). Catalysed by bifunctional UDP-N-acetylglucosamine pyrophosphorylase / glucosamine-1-phosphate N-acetyltransferase: OW255_11685.
4) N-Acetyl-alpha-D-glucosamine 1-phosphate => UDP-N-acetyl-alpha-D-glucosamine. UTP + N-Acetyl-alpha-D-glucosamine 1-phosphate <=> Diphosphate + UDP-N-acetyl-alpha-D-glucosamine (R00416, EC 2.7.7.23). Catalysed by bifunctional UDP-N-acetylglucosamine pyrophosphorylase / glucosamine-1-phosphate N-acetyltransferase: OW255_11685.
5) UDP-N-acetyl-alpha-D-glucosamine => UDP-N-acetyl-3-(1-carboxyvinyl)-D-glucosamine. Phosphoenolpyruvate + UDP-N-acetyl-alpha-D-glucosamine <=> UDP-N-acetyl-3-(1-carboxyvinyl)-D-glucosamine + Orthophosphate (R00660, EC 2.5.1.7). Catalysed by UDP-N-acetylglucosamine 1-carboxyvinyltransferase: OW255_01845, murA (OW255_08675).
6) UDP-N-acetyl-3-(1-carboxyvinyl)-D-glucosamine => UDP-N-acetylmuramate. UDP-N-acetylmuramate + NAD+ <=> UDP-N-acetyl-3-(1-carboxyvinyl)-D-glucosamine + NADH + H+ (R03191, EC 1.3.1.98). Catalysed by UDP-N-acetylmuramate dehydrogenase: murB (OW255_14825). Alternatively: UDP-N-acetylmuramate + NADP+ <=> UDP-N-acetyl-3-(1-carboxyvinyl)-D-glucosamine + NADPH + H+ (R03192, EC 1.3.1.98). Catalysed by UDP-N-acetylmuramate dehydrogenase: murB.

[Reaction sequence 2]
1) D-Glucose 1-phosphate => dTDP-glucose. dTTP + D-Glucose 1-phosphate <=> Diphosphate + dTDP-glucose (R02328, EC 2.7.7.24). Catalysed by glucose-1-phosphate thymidylyltransferase: OW255_07020, rfbA (OW255_18775).
2) dTDP-glucose => dTDP-4-oxo-6-deoxy-D-glucose. dTDP-glucose <=> dTDP-4-oxo-6-deoxy-D-glucose + H2O (R06513, EC 4.2.1.46). Catalysed by dTDP-glucose 4,6-dehydratase: rfbB (OW255_07110), rfbB (OW255_18770).
3) dTDP-4-oxo-6-deoxy-D-glucose <=> dTDP-4-dehydro-beta-L-rhamnose (R06514, EC 5.1.3.13). Catalysed by dTDP-4-dehydrorhamnose 3,5-epimerase: rfbC (OW255_03100).
4) dTDP-4-dehydro-beta-L-rhamnose => dTDP-L-rhamnose. dTDP-L-rhamnose + NADP+ <=> dTDP-4-dehydro-beta-L-rhamnose + NADPH + H+ (R02777, EC 1.1.1.133). Catalysed by dTDP-4-dehydrorhamnose reductase: rfbD (OW255_18765).

[Reaction sequence 3]
1) UDP-glucose <=> UDP-alpha-D-galactose (R00291, EC 5.1.3.2). Catalysed by UDP-glucose 4-epimerase: galE (OW255_11920).
2) UDP-alpha-D-galactose <=> UDP-alpha-D-galactofuranose (R00505, EC 5.4.99.9). Catalysed by UDP-galactopyranose mutase: glf (OW255_02980).

[Reaction sequence 4 (genes listed for only part of it)]
1) D-Glucose 1-phosphate => CDP-glucose. CTP + D-Glucose 1-phosphate <=> Diphosphate + CDP-glucose (R00956, EC 2.7.7.33). Catalysed by glucose-1-phosphate cytidylyltransferase: rfbF (OW255_18440).
2) CDP-glucose => CDP-4-dehydro-6-deoxy-D-glucose. CDP-glucose <=> CDP-4-dehydro-6-deoxy-D-glucose + H2O (R02426, EC 4.2.1.45). Catalysed by CDP-glucose 4,6-dehydratase: rfbG (OW255_18435).
3) CDP-4-dehydro-6-deoxy-D-glucose => CDP-4-dehydro-3,6-dideoxy-D-glucose. CDP-4-dehydro-3,6-dideoxy-D-glucose + NAD+ + H2O <=> CDP-4-dehydro-6-deoxy-D-glucose + NADH + H+ (R03391, EC 1.17.1.1). Catalysed by CDP-4-dehydro-6-deoxyglucose reductase, E1: rfbH (OW255_18430). Alternatively: CDP-4-dehydro-3,6-dideoxy-D-glucose + NADP+ + H2O <=> CDP-4-dehydro-6-deoxy-D-glucose + NADPH + H+ (R03392, EC 1.17.1.1). Catalysed by CDP-4-dehydro-6-deoxyglucose reductase, E1: rfbH.
4) CDP-4-dehydro-3,6-dideoxy-D-glucose => CDP-abequose. Reaction R08711. No gene is listed for this step.

[Reaction sequence 5 (genes listed for only part of it)]
1) Sedoheptulose 7-phosphate => D-glycero-alpha-D-manno-Heptose 7-phosphate. Reaction R09769. No gene is listed for this step.
2) D-glycero-alpha-D-manno-Heptose 7-phosphate => D-glycero-alpha-D-manno-Heptose 1,7-bisphosphate. D-glycero-alpha-D-manno-Heptose 7-phosphate + ATP <=> D-glycero-alpha-D-manno-Heptose 1,7-bisphosphate + ADP (R09770, EC 2.7.1.168). Catalysed by D-glycero-alpha-D-manno-heptose-7-phosphate kinase: OW255_03130.
3) D-glycero-alpha-D-manno-Heptose 1,7-bisphosphate => D-glycero-alpha-D-manno-Heptose 1-phosphate. D-glycero-alpha-D-manno-Heptose 1,7-bisphosphate + H2O <=> D-glycero-alpha-D-manno-Heptose 1-phosphate + Orthophosphate (R09771, EC 3.1.3.83). Catalysed by D-glycero-D-manno-heptose 1,7-bisphosphate phosphatase: OW255_03135.
4) D-glycero-alpha-D-manno-Heptose 1-phosphate => GDP-D-glycero-alpha-D-manno-heptose. D-glycero-alpha-D-manno-Heptose 1-phosphate + GTP <=> GDP-D-glycero-alpha-D-manno-heptose + Diphosphate (R09772, EC 2.7.7.71). Catalysed by D-glycero-alpha-D-manno-heptose 1-phosphate guanylyltransferase: OW255_03125.

[Reaction sequence 6 (genes listed for only part of it)]
1) alpha-D-Glucose => alpha-D-Glucose 6-phosphate. ATP + alpha-D-Glucose <=> ADP + alpha-D-Glucose 6-phosphate (R01786, EC 2.7.1.2). Catalysed by glucokinase: OW255_20460.
2) alpha-D-Glucose 6-phosphate => D-Glucose 1-phosphate. D-Glucose 1-phosphate <=> alpha-D-Glucose 6-phosphate (R00959, EC 5.4.2.2). Catalysed by phosphoglucomutase: OW255_05160, OW255_18815.
3) D-Glucose 1-phosphate => UDP-glucose. Reaction R00289. No gene is listed for this step.

[Further reactions]
D-glycero-beta-D-manno-Heptose 1,7-bisphosphate => D-glycero-beta-D-manno-Heptose 1-phosphate. D-glycero-beta-D-manno-Heptose 1,7-bisphosphate + H2O <=> D-glycero-beta-D-manno-Heptose 1-phosphate + Orthophosphate (R05647, EC 3.1.3.82). Catalysed by D-glycero-D-manno-heptose 1,7-bisphosphate phosphatase: OW255_03135.
D-Fructose 6-phosphate <=> D-Mannose 6-phosphate. D-Mannose 6-phosphate <=> D-Fructose 6-phosphate (R00772, EC 5.3.1.8). Catalysed by mannose-6-phosphate isomerase: OW255_06420.
2,4-Diacetamido-2,4,6-trideoxy-D-mannopyranose => N,N'-Diacetyllegionaminate. 2,4-Diacetamido-2,4,6-trideoxy-D-mannopyranose + Phosphoenolpyruvate + H2O <=> N,N'-Diacetyllegionaminate + Orthophosphate (R10304, EC 2.5.1.101). Catalysed by N,N'-diacetyllegionaminate synthase: neuB (OW255_01000).
alpha-D-Galactose 1-phosphate => UDP-alpha-D-galactose. UDP-glucose + alpha-D-Galactose 1-phosphate <=> D-Glucose 1-phosphate + UDP-alpha-D-galactose (R00955, EC 2.7.7.12). Catalysed by UDPglucose--hexose-1-phosphate uridylyltransferase: galT (OW255_10265).
UDP-N-acetyl-alpha-D-glucosamine <=> UDP-N-acetyl-D-mannosamine (R00420, EC 5.1.3.14). Catalysed by UDP-N-acetylglucosamine 2-epimerase (non-hydrolysing): wecB (OW255_07405).
D-Glucose 1-phosphate => ADP-glucose. ATP + D-Glucose 1-phosphate <=> Diphosphate + ADP-glucose (R00948, EC 2.7.7.27). Catalysed by glucose-1-phosphate adenylyltransferase: glgD (OW255_20280), OW255_20285.
alpha-D-Glucose 6-phosphate <=> D-Fructose 6-phosphate (R13199, EC 5.3.1.9). Catalysed by glucose-6-phosphate isomerase: OW255_20500.
UDP-L-arabinose <=> UDP-L-arabinofuranose (R09009, EC 5.4.99.9). Catalysed by UDP-galactopyranose mutase: glf.
D-Fructose => D-Fructose 6-phosphate. ATP + D-Fructose <=> ADP + D-Fructose 6-phosphate (R00760, EC 2.7.1.4). Catalysed by fructokinase: OW255_06425.

The pathway described above: Biosynthesis of nucleotide sugars - Lacrimispora xylanolytica
KEGG pathway lxa01250
Class: Pathway map

[Modules complete in this genome]
UDP-Gal biosynthesis, Gal => UDP-Gal (M00554)
dTDP-L-Rha biosynthesis, Glc-1P => dTDP-L-Rha (M00793)
UDP-GlcNAc biosynthesis, prokaryotes, Fru-6P => UDP-GlcNAc (M00909)
UDP-MurNAc biosynthesis, Fru-6P => UDP-MurNAc (M00995)
UDP-Galf biosynthesis, UDP-Glc => UDP-Galf (M01004)
